Sesquiterpenoid and triterpenoid biosynthesis - Burkholderia mallei 23344
KEGG pathway bmal00909
Organism: Burkholderia mallei 23344 (Prokaryotes > Bacteria > Betaproteobacteria > Burkholderia)
Genes are placed on KEGG's reference pathway by orthology. The organism may not use every step.
Class: Metabolism > Metabolism of terpenoids and polyketides

Sesquiterpenoids (C15 terpenoids) are a group of terpenoids consisting of three isoprene units. They are derive from farnesyl diphosphate (FPP) and can be cyclized to produce various skeletal structures. Sesquiterpenoid biosynthesis begins with the loss of diphosphate from FPP under the action of sesquiterpene synthesis enzymes, generating an allylic cation that is highly susceptible to intramolecular attacks. Cyclization of the farnesyl cation may take place onto either of the remaining double bonds with the result that 6-, 10-, or 11-membered rings may be formed. Many sesquiterpenoids have been isolated from plants, fungi, marine organisms, and Streptomyces species. This map shows a few examples of acyclic and cyclic sesquiterpenoids.

Reactions:
  trans,trans-Farnesyl diphosphate => Presqualene diphosphate. 2 trans,trans-Farnesyl diphosphate <=> Diphosphate + Presqualene diphosphate (R00702, EC 2.5.1.21). Catalysed by farnesyl-diphosphate farnesyltransferase: DM55_3941.
  Presqualene diphosphate => Squalene. Presqualene diphosphate + NADPH + H+ <=> Diphosphate + Squalene + NADP+ (R02872, EC 2.5.1.21). Catalysed by farnesyl-diphosphate farnesyltransferase: DM55_3941.
  Squalene <=> Diploptene (R07322, EC 5.4.99.17). Catalysed by squalene-hopene/tetraprenyl-beta-curcumene cyclase: shc (DM55_3714).
  Squalene => Diplopterol. Squalene + H2O <=> Diplopterol (R07323, EC 4.2.1.129). Catalysed by squalene-hopene/tetraprenyl-beta-curcumene cyclase: shc.
